AGORA2 Streptococcus mutans U138: Urea cycle
Organism: Streptococcus mutans U138
7 reactions and 8 genes.

- Acetyl-CoA + L-glutamate → N-acetyl-L-glutamate(2-) + CoA + H+ in the cytosol. N-acetylglutamate synthase (EC 2.3.1.1), encoded by SMU60_RS02760.
- 2-acetamido-5-oxopentanoate + NADP+ + phosphate ⇌ N-acetyl-L-gamma-glutamyl phosphate(3-) + H+ + NADPH in the cytosol. N-acetyl-g-glutamyl-phosphate reductase (EC 1.2.1.38), encoded by WP_002275798.1 or SMU60_RS02755.
- L-Glutamate 5-semialdehyde → 1-Pyrroline-5-carboxylate + H2O + H+ in the cytosol. L-Glutamate 5-Semialdehyde Dehydratase (Spontaneous), no gene assigned.
- L-arginine + Glycine ⇌ guanidinoacetic acid + Ornithine in the cytosol. Glycine Amidinotransferase, Cytosolic (EC 2.1.4.1), encoded by SMU60_RS01010.
- Carbamoyl phosphate + Ornithine ⇌ L-citrulline + H+ + phosphate in the cytosol. ornithine carbamoyltransferase (EC 2.1.3.3), encoded by SMU60_RS05650 or WP_002264700.1.
- H+ + Ornithine → CO2 + Putrescine in the cytosol. Ornithine Decarboxylase (EC 4.1.1.17), encoded by SMU60_RS04065 or I6L88_RS01175 [WP_002264059.1].
- S-Adenosylmethioninamine + Putrescine → 5-Methylthioadenosine + H+ + Spermidine in the cytosol. Spermidine Synthase (EC 2.5.1.16), no gene assigned.

Genes: SMU60_RS02760, WP_002275798.1, SMU60_RS02755, SMU60_RS01010, SMU60_RS05650, WP_002264700.1, SMU60_RS04065, I6L88_RS01175